AGORA2 Acinetobacter lwoffii NIPH 478: Xenobiotics metabolism
Organism: Acinetobacter lwoffii NIPH 478
31 reactions and 36 genes.

reaction | equation | compartment | EC | gene rule | PMID
alcophosphamide:NAD+ oxidoreductase | Aldophosphamide + H+ + NADH <=> Alcophosphamide + NAD+ | cytosol | - | F923_RS04080 or F923_RS12855 or F923_RS02145 or F923_RS00480 or PYW33_RS03875 | -
2-carboxybenzaldehyde dehydrogenase | H2O + NAD+ + o-Formylbenzoic acid <=> 2 H+ + NADH + Phthalate | cytosol | - | F923_RS10830 or asd | -
Cyclohexylamine:oxygen oxidoreductase (deaminating) | Cyclohexylamine + H2O + O2 => Cyclohexanone + Hydrogen peroxide + Ammonium | cytosol | - | F923_RS03020 or WP_005106447.1 | -
(1-Hydroxycyclohexan-1-yl)acetyl-CoA cyclohexanone-lyase | (1-Hydroxycyclohexan-1-yl)acetyl-CoA <=> Acetyl-CoA + Cyclohexanone + H+ | cytosol | - | F923_RS11015 or WP_005107995.1 | -
Acetyl-CoA:chloramphenicol O3-acetyltransferase | Acetyl-CoA + Chloramphenicol <=> Chloramphenicol 3-acetate + CoA | cytosol | - | WP_005107920.1 or F923_RS10620 | -
4-chlorophenol,NADPH:oxygen oxidoreductase (6-hydroxylating) | H+ + NADPH + O2 + Parachlorophenol => 4-Chlorocatechol + H2O + NADP+ | cytosol | - | F923_RS05380 | -
cis-3-Chloro-2-propene-1-ol:NAD+ oxidoreductase | cis-3-Chloro-2-propene-1-ol + NAD+ <=> cis-3-Chloroallyl aldehyde + H+ + NADH | cytosol | - | PYW33_RS03875 or F923_RS00480 or F923_RS12855 or F923_RS02145 or F923_RS04080 | -
Dichloromethane chloride-lyase (chloride-hydrolysing) | Dichloromethane + H2O <=> 2 Hydrochloric Acid + formaldehyde | cytosol | - | F923_RS07025 or F923_RS07030 or F923_RS06390 | -
formaldehyde:NAD+ oxidoreductase (mycothiol-formylating) | formaldehyde + Mycothiol + NAD+ <=> H+ + NADH + S-Formylmycothiol | cytosol | - | asd or F923_RS10830 | -
2,4-dichlorophenol,NADPH:oxygen oxidoreductase(6-hydroxylating) | 2,4-Dichlorophenol + H+ + NADPH + O2 => 3,5-Dichlorocatechol + H2O + NADP+ | cytosol | - | F923_RS05380 | -
5-deoxy-5-fluorocytidine aminohydrolase | 5-Deoxy-5-fluorocytidine + H2O + H+ <=> 5-Deoxy-5-fluorouridine + Ammonium | cytosol | - | F923_RS08405 | -
5-fluorouridine monophosphate:diphosphate phospho-alpha-D-ribosyl-transferase | 5-Fluorouracil + H+ + 5-Phospho-alpha-D-ribose 1-diphosphate <=> 5-Fluorouridine monophosphate + Diphosphate | cytosol | - | F923_RS07180 or WP_004729956.1 | -
ATP:guanidinoethyyl-methyl-phosphate phosphotransferase | ATP + Guanidinoethyl methyl phosphate <=> ADP + H+ + N-Phosphoguanidinoethyl methyl phosphate | cytosol | - | F923_RS13160 or F923_RS12245 or F923_RS08630 | -
Trichloroethanol:NAD+ Oxidoreductase | Chloral Hydrate + H+ + NADH => Trichloroethanol + H2O + NAD+ | cytosol | 1.1.1.1 | F923_RS04080 or PYW33_RS03875 or F923_RS02145 or F923_RS12855 or F923_RS00480 | -
4-Hydroxymethylsalicylaldehyde: NAD+ Oxidoreductase | 2-Hydroxy-4-hydroxymethyl-benzaldehyde + H2O + NAD+ <=> 4-Hydroxymethylsalicylate + 2 H+ + NADH | cytosol | - | F923_RS10830 or asd | -
1-Hydroxy-2-naphthaldehyde: NAD+ Oxidoreductase | 1-Hydroxy-2-naphthaldehyde + H2O + NAD+ <=> 1-Hydroxy-2-naphthoate + 2 H+ + NADH | cytosol | - | asd or F923_RS10830 | -
2-hydroxy-6-oxocyclohexane-1-carbonyl-CoA hydrolase (decyclizing) | 6-Oxo-2-hydroxycyclohexane-1-carboxyl-CoA + H2O <=> 3-Hydroxypimelyl-CoA + H+ | cytosol | - | WP_005105875.1 or WP_005107766.1 or F923_RS00210 or F923_RS09820 | -
4-hydroxy-5-phenyltetrahydro-1,3-oxazin-2-one:NAD+ oxidoreductase | 4-Hydroxy-5-phenyltetrahydro-1,3-oxazin-2-one + NAD+ <=> 5-Phenyl-1,3-oxazinane-2,4-dione + H+ + NADH | cytosol | - | F923_RS04080 or F923_RS02145 or F923_RS12855 or F923_RS00480 or PYW33_RS03875 | -
3-Isopropylbut-3-enoyl-CoA thioesterase | 3-Isopropylbut-3-enoyl-CoA + H2O <=> 3-Isopropylbut-3-enoic acid + CoA + 2 H+ | cytosol | - | F923_RS09820 or WP_005107766.1 or WP_005105875.1 or F923_RS00210 | -
2-Ketocyclohexane-1-carboxyl-CoA Hydrolase | 2-Oxocyclohexane-1-carbonyl-CoA + H2O <=> 2 H+ + Pimeloyl-CoA | cytosol | - | F923_RS09820 or WP_005105875.1 or WP_005107766.1 or F923_RS00210 | -
ATP:5-methyldeoxycytidine-5-phosphate phosphotransferase | ATP + Deoxy-5-methylcytidylate <=> 5-Methyldeoxycytidine diphosphate + ADP | cytosol | - | WP_004279886.1 | -
Methylenediurea aminohydrolase | 2 H2O + 2 H+ + Methylenediurea <=> CO2 + N-(Hydroxymethyl)urea + 2 Ammonium | cytosol | - | alc or F923_RS05545 | -
Methylenediurea aminohydrolase | H2O + Methylenediurea <=> N-(Carboxyaminomethyl)urea + Ammonium | cytosol | - | F923_RS05545 or alc | -
3-Methylsalicylaldehyde: NAD+ Oxidoreductase | H2O + 2-Hydroxy-3-methylbenzaldehyde + NAD+ <=> 3-Methylsalicylate + 2 H+ + NADH | cytosol | - | F923_RS10830 or asd | -
1-Naphthaldehyde: NAD+ Oxidoreductase | 1-Naphthaldehyde + H2O + NAD+ <=> alpha-Naphthoic acid + 2 H+ + NADH | cytosol | - | F923_RS10830 or asd | -
2-Naphthaldehyde: NAD+ Oxidoreductase | 2-Naphthaldehyde + H2O + NAD+ <=> beta-Naphthoic acid + 2 H+ + NADH | cytosol | - | F923_RS10830 or asd | -
Pentanamide amidohydrolase | H2O + Pentanamide <=> Valeric Acid + Ammonium | cytosol | - | WP_005106894.1 or F923_RS05095 | -
2-phenyl-1,3-propanediol monocarbamate:NAD+ oxidoreductase | 2-Phenyl-1,3-propanediol monocarbamate + NAD+ <=> 3-Carbamoyl-2-phenylpropionaldehyde + H+ + NADH | cytosol | - | F923_RS00480 or F923_RS12855 or F923_RS02145 or PYW33_RS03875 or F923_RS04080 | -
trans-3-Chloro-2-propene-1-ol:NAD+ oxidoreductase | NAD+ + trans-3-Chloro-2-propene-1-ol <=> H+ + NADH + trans-3-Chloroallyl aldehyde | cytosol | - | F923_RS02145 or F923_RS12855 or F923_RS00480 or PYW33_RS03875 or F923_RS04080 | -
6-thioinosine 5-monophosphate:NAD+ oxidoreductase | 6-Thioinosine 5-monophosphate + H2O + NAD+ <=> 6-Thioxanthine 5-monophosphate + H+ + NADH | cytosol | - | guaB | -
ATP:viomycin O-phosphotransferase | ATP + Viomycin <=> ADP + H+ + O-Phosphoviomycin | cytosol | - | F923_RS05615 or WP_005107001.1 or WP_034438446.1 | -

Genes: F923_RS04080, F923_RS12855, F923_RS02145, F923_RS00480, PYW33_RS03875, F923_RS10830, asd, F923_RS03020, WP_005106447.1, WP_005107920.1, F923_RS10620, F923_RS05380, F923_RS07025, F923_RS07030, F923_RS06390, F923_RS08405, F923_RS07180, WP_004729956.1, F923_RS13160, F923_RS12245, F923_RS08630, F923_RS11015, WP_005107995.1, WP_005105875.1, WP_005107766.1, F923_RS00210, F923_RS09820, WP_004279886.1, alc, F923_RS05545, WP_005106894.1, F923_RS05095, guaB, F923_RS05615, WP_005107001.1, WP_034438446.1